A KEGG organism pathway
Organism: Rhodococcus sp. WMMA185 (Prokaryotes > Bacteria > Actinomycetota > Rhodococcus)
The steps and any description are KEGG's general ones. This genome's genes are matched to them by orthology.

## Genes
* BFN03_07575: Ku protein [K10979]
* BFN03_13610: ATP-dependent DNA ligase [K01971; EC 6.5.1.1]

Name of this pathway: Non-homologous end-joining - Rhodococcus sp. WMMA185
KEGG pathway rhw03450
Class: Genetic Information Processing > Replication and repair

Nonhomologous end joining (NHEJ) eliminates DNA double-strand breaks (DSBs) by direct ligation. NHEJ involves binding of the KU heterodimer to double-stranded DNA ends, recruitment of DNA-PKcs (MRX complex in yeast), processing of ends, and recruitment of the DNA ligase IV (LIG4)-XRCC4 complex, which brings about ligation. A recent study shows that bacteria accomplish NHEJ using just two proteins (Ku and DNA ligase), whereas eukaryotes require many factors. NHEJ repairs DSBs at all stages of the cell cycle, bringing about the ligation of two DNA DSBs without the need for sequence homology, and so is error-prone.
